# Benzoate degradation - Shewanella sp. MR-7
KEGG pathway shm00362
Organism: Shewanella sp. MR-7 (Prokaryotes > Bacteria > other Gammaproteobacteria > Shewanella)
Projected from a reference pathway through KEGG orthologs, so not all of it need apply to this organism.
Only part of this genome's gene assignments is listed here.
Class: Metabolism > Xenobiotics biodegradation and metabolism

Reactions
3-Oxoadipyl-CoA => Succinyl-CoA + Acetyl-CoA. Succinyl-CoA + Acetyl-CoA <=> CoA + 3-Oxoadipyl-CoA (R00829, EC 2.3.1.16). Catalysed by acetyl-CoA acyltransferase: Shewmr7_0015, Shewmr7_1472.
2-Carboxy-2,5-dihydro-5-oxofuran-2-acetate <=> 2-Oxo-2,3-dihydrofuran-5-acetate. 2-Carboxy-2,5-dihydro-5-oxofuran-2-acetate <=> 2-Oxo-2,3-dihydrofuran-5-acetate + CO2 (R03470, EC 4.1.1.44). Catalysed by 4-carboxymuconolactone decarboxylase: Shewmr7_0571.
3-Hydroxypimeloyl-CoA => 3-Oxopimeloyl-CoA. 3-Hydroxypimeloyl-CoA + NAD+ <=> 3-Oxopimeloyl-CoA + NADH + H+ (R05305, EC 1.1.1.35). Catalysed by 3-hydroxyacyl-CoA dehydrogenase / enoyl-CoA hydratase / 3-hydroxybutyryl-CoA epimerase: Shewmr7_1473; 3-hydroxyacyl-CoA dehydrogenase / enoyl-CoA hydratase / 3-hydroxybutyryl-CoA epimerase / enoyl-CoA isomerase: Shewmr7_0016.
3-Oxopimeloyl-CoA => Glutaryl-CoA. 3-Oxopimeloyl-CoA + CoA <=> Glutaryl-CoA + Acetyl-CoA (R05586, EC 2.3.1.16). Catalysed by acetyl-CoA acyltransferase: Shewmr7_0015, Shewmr7_1472.
Crotonoyl-CoA => (S)-3-Hydroxybutanoyl-CoA. (S)-3-Hydroxybutanoyl-CoA <=> Crotonoyl-CoA + H2O (R03026, EC 4.2.1.17). Catalysed by 3-hydroxyacyl-CoA dehydrogenase / enoyl-CoA hydratase / 3-hydroxybutyryl-CoA epimerase: Shewmr7_1473; 3-hydroxyacyl-CoA dehydrogenase / enoyl-CoA hydratase / 3-hydroxybutyryl-CoA epimerase / enoyl-CoA isomerase: Shewmr7_0016.
Acetoacetyl-CoA => Acetyl-CoA. 2 Acetyl-CoA <=> CoA + Acetoacetyl-CoA (R00238, EC 2.3.1.16, 2.3.1.9). Catalysed by acetyl-CoA C-acetyltransferase: Shewmr7_2664; acetyl-CoA acyltransferase: Shewmr7_0015, Shewmr7_1472.
Glutaconyl-1-CoA => Crotonoyl-CoA. Glutaconyl-1-CoA <=> Crotonoyl-CoA + CO2 (R03028, EC 1.3.8.6, 7.2.4.5). Catalysed by carboxybiotin decarboxylase: Shewmr7_3067.
